m-cresol degradation in an organism or community that the file does not name
Subsystem of DF (cumbof/muODE), a genome-scale metabolic model of an organism or community that the file does not name. It holds 10 reactions and 4 genes.

1. 4-Hydroxybenzaldehyde:NADP+ oxidoreductase (rxn00958_c0), EC 1.2.1.96
   H2O + NADP + p-Hydroxybenzaldehyde ⇌ 2 H+ + NADPH + 4-Hydroxybenzoate  (cytosol)
   Genes: CP102279_1_632

2. benzaldehyde:NADP+ oxidoreductase (rxn01033_c0), EC 1.2.1.7
   H2O + NADP + Benzaldehyde ⇌ 2 H+ + NADPH + Benzoate  (cytosol)
   Genes: CP102279_1_632

3. Phenylethylalcohol:NAD+ oxidoreductase (rxn01902_c0), EC 1.1.1.1
   NAD + 2-phenylethanol ⇌ H+ + NADH + alpha-Tolualdehyde  (cytosol)
   Genes: CP102279_1_1217 or CP102279_1_1514 or CP102279_1_366

4. 4-Hydroxyphenylethanol:NAD+ oxidoreductase (rxn02996_c0), EC 1.1.1.1
   NAD + Tyrosol ⇌ H+ + NADH + 4-Hydroxyphenylacetaldehyde  (cytosol)
   Genes: CP102279_1_1217 or CP102279_1_1514 or CP102279_1_366

5. p-Methylbenzaldehyde:NADP+ oxidoreductase (rxn03601_c0), EC 1.2.1.7
   H2O + NADP + p-Tolualdehyde ⇌ 2 H+ + NADPH + Toluate  (cytosol)
   Genes: CP102279_1_632

6. Benzaldehyde dehydrogenase (rxn12782_c0), EC 1.2.1.7
   H2O + NAD + p-Tolualdehyde ⇌ 2 H+ + NADH + Toluate  (cytosol)
   Genes: CP102279_1_632

7. rxn03934 (rxn03934_c0), EC 1.2.1.7
   H2O + NADP + o-Tolualdehyde ⇌ 2 H+ + NADPH + o-Toluate  (cytosol)
   Genes: CP102279_1_632

8. rxn03935 (rxn03935_c0), EC 1.2.1.7
   H2O + NADP + m-Tolualdehyde ⇌ 2 H+ + NADPH + m-toluate  (cytosol)
   Genes: CP102279_1_632

9. Benzaldehyde dehydrogenase (rxn12781_c0), EC 1.2.1.7
   H2O + NAD + m-Tolualdehyde ⇌ 2 H+ + NADH + m-toluate  (cytosol)
   Genes: CP102279_1_632

10. 3-hydroxybenzaldehyde:NADP+ oxidoreductase (rxn07481_c0), EC 1.2.1.7
   H2O + NADP + 3-Hydroxybenzaldehyde ⇌ 2 H+ + NADPH + 3-Hydroxybenzoate  (cytosol)
   Genes: CP102279_1_632